Amino sugar and nucleotide sugar metabolism in Coraliomargarita akajimensis DSM 45221
Subsystem of KBase model GCF_000025905.1, a genome-scale metabolic model of Coraliomargarita akajimensis DSM 45221. It holds 9 reactions and 11 genes.
The model file names no subsystems; reactions are grouped by the subsystem or pathway that their identifiers have in BiGG, VMH, KEGG or MetaCyc, so a group may be only a fragment of its pathway.

1. CDPglucose 4,6-hydro-lyase, EC 4.2.1.45
   CDP-glucose -> H2O + CDP-4-dehydro-6-deoxy-D-glucose  (cytosol)
   Genes: CAKA_RS01920
   KEGG R02426

2. UDP-N-acetylmuramate:NADP+ oxidoreductase, EC 1.1.1.158, 1.3.1.98
   NADP + UDP-MurNAc <-> NADPH + H+ + UDP-N-acetylglucosamine enolpyruvate  (cytosol)
   Genes: CAKA_RS15265
   KEGG R03192

3. Phosphoenolpyruvate:UDP-N-acetyl-D-glucosamine 1-carboxyvinyl-transferase, EC 2.5.1.7
   UDP-N-acetylglucosamine + Phosphoenolpyruvate <-> Phosphate + UDP-N-acetylglucosamine enolpyruvate  (cytosol)
   Genes: CAKA_RS09710
   KEGG R00660

4. chitobiose N-acetylglucosaminohydrolase, EC 3.2.1.52
   H2O + Chitobiose -> 2 N-Acetyl-D-glucosamine  (cytosol)
   Genes: CAKA_RS11025
   KEGG R00022

5. Acetyl-CoA:D-glucosamine-1-phosphate N-acetyltransferase, EC 2.3.1.157
   Acetyl-CoA + D-Glucosamine1-phosphate -> CoA + H+ + N-Acetyl-D-glucosamine1-phosphate  (cytosol)
   Genes: CAKA_RS05115
   KEGG R05332

6. UTP:N-acetyl-alpha-D-glucosamine-1-phosphate uridylyltransferase, EC 2.7.7.23
   UTP + N-Acetyl-D-glucosamine1-phosphate <-> PPi + UDP-N-acetylglucosamine  (cytosol)
   Genes: CAKA_RS05115
   KEGG R00416

7. UDP-N-acetyl-D-glucosamine 4-epimerase, EC 5.1.3.2, 5.1.3.7
   UDP-N-acetylglucosamine <-> UDP-N-acetyl-D-galactosamine  (cytosol)
   Genes: CAKA_RS09180 and CAKA_RS09850 and CAKA_RS06930 and CAKA_RS11420
   KEGG R00418

8. D-Glucosamine 1-phosphate 1,6-phosphomutase, EC 5.4.2.10
   D-Glucosamine1-phosphate <-> D-Glucosamine phosphate  (cytosol)
   Genes: CAKA_RS14700
   KEGG R02060

9. D-glucosamine-6-phosphate aminohydrolase (ketol isomerizing), EC 3.5.99.6
   H2O + D-Glucosamine phosphate -> NH3 + D-fructose-6-phosphate  (cytosol)
   Genes: CAKA_RS02610
   KEGG R00765